KBase model GCF_001705565.1: Methane metabolism
Organism: Xanthomonas fragariae
3 reactions and 3 genes.
The model file names no subsystems; reactions are grouped by the subsystem or pathway that their identifiers have in BiGG, VMH, KEGG or MetaCyc, so a group may be only a fragment of its pathway.

1. ATP:D-fructose-6-phosphate 1-phosphotransferase (rxn00545_c0), EC 2.7.1.11
   ATP + D-fructose-6-phosphate <=> ADP + H+ + D-fructose-1,6-bisphosphate  (cytosol)
   Genes: BER92_RS03420

2. D-Fructose-1,6-bisphosphate 1-phosphohydrolase (rxn00549_c0), EC 3.1.3.11
   H2O + D-fructose-1,6-bisphosphate => Phosphate + D-fructose-6-phosphate  (cytosol)
   Genes: BER92_RS01980

3. D-fructose-1,6-bisphosphate D-glyceraldehyde-3-phosphate-lyase (glycerone-phosphate-forming) (rxn00786_c0), EC 4.1.2.13
   D-fructose-1,6-bisphosphate <=> Glycerone-phosphate + Glyceraldehyde3-phosphate  (cytosol)
   Genes: BER92_RS16780